output_orthofinder_from_sf301 (PaulineGHG/aucomana): PWY1ZNC-1
Organism: an organism or community that the file does not name
3 reactions and 4 genes.

1. ATP-sulfurylase (ATP:sulfate adenylyltransferase)
   H+ + ATP + sulfate <=> adenosine 5'-phosphosulfate + diphosphate  (cytosol)
   Genes: (EcHS_A2890) or (EcHS_A2889)

2. adenosine 5-phosphosulfate kinase
   adenosine 5'-phosphosulfate + ATP => H+ + 3'-phosphoadenylyl-sulfate + ADP  (cytosol)
   Genes: EcHS_A2888

3. 3-phosphoadenosine 5-phosphosulfate reductase
   3'-phosphoadenylyl-sulfate + a reduced thioredoxin => adenosine 3',5'-bisphosphate + an oxidized thioredoxin + sulfite + 2 H+  (cytosol)
   Genes: EcHS_A2902